Pathway: Biosynthesis of various plant secondary metabolites - Streptomyces sp. VB1
KEGG pathway stvb00999
Organism: Streptomyces sp. VB1 (Prokaryotes > Bacteria > Actinomycetota > Streptomyces)
Derived from the reference map by orthology, which does not show that the pathway is active here.
Only part of this genome's gene assignments is listed here.
Class: Metabolism > Biosynthesis of other secondary metabolites

## Reactions
- L-Methionine => S-Adenosyl-L-methionine. Orthophosphate + Diphosphate + S-Adenosyl-L-methionine <=> ATP + L-Methionine + H2O (R00177, EC 2.5.1.6). Catalysed by S-adenosylmethionine synthetase: metK (OH133_32890).
- cis-beta-D-Glucosyl-2-hydroxycinnamate => cis-2-Hydroxycinnamate. cis-beta-D-Glucosyl-2-hydroxycinnamate + H2O <=> cis-2-Hydroxycinnamate + D-Glucose (R04998, EC 3.2.1.21). Catalysed by beta-glucosidase: OH133_06230, OH133_12840.
